Starch and sucrose metabolism in Staphylococcus aureus subsp aureus Mu50 omega
Subsystem of AGORA2 Staphylococcus aureus subsp aureus Mu50 omega, a genome-scale metabolic model of Staphylococcus aureus subsp aureus Mu50 omega, version 2.01. It holds 5 reactions and 3 genes.

- Water + Sucrose 6-phosphate => D-Fructose + D-Glucose 6-phosphate in the cytosol. beta-fructofuranosidase (EC 3.2.1.26), no gene assigned.
- Water + Maltose => 2 D-glucose in the cytosol. Alpha-Glucosidase (EC 3.2.1.20), encoded by C59_RS08100.
- Water + Maltose 6-phosphate => D-Glucose 6-phosphate + D-glucose in the cytosol. maltose-6-phosphate hydrolase (EC 3.2.1.122), no gene assigned.
- Acetyl-CoA + Maltose <=> Acetyl-maltose + Coenzyme A in the cytosol. maltose O-acetyltransferase (EC 2.3.1.79), encoded by C59_RS14010.
- Water + alpha,alpha-Trehalose 6-phosphate => D-Glucose 6-phosphate + D-glucose in the cytosol. trehalose-6-phosphate hydrolase (EC 3.2.1.93), encoded by C59_RS02470.

Genes: C59_RS08100, C59_RS14010, C59_RS02470